Organism: Saccharomyces cerevisiae
Category: Metabolite Pathway / Metabolic

## Reactions
1. Hydrogen Ion + Glycerone phosphate + NADPH => NADP + Glycerol 3-phosphate
2. (2E)-Hexadecenoyl-CoA + Glycerol 3-phosphate => Coenzyme A + 1-palmitoylglycerol 3-phosphate; enzyme: Glycerol-3-phosphate O-acyltransferase (GPT2, SCT1)
3. Palmityl-CoA + 1-palmitoylglycerol 3-phosphate => Coenzyme A + PA(14:1(9Z)/16:1(9Z)); enzyme: oleoyl-CoA: lysophosphatidate acyltransferase (LOA1, ALE1, TGL4, SLC1, TGL5)
4. Transport: PA(14:1(9Z)/16:1(9Z)) [Mitochondrial Outer Membrane] => PA(14:1(9Z)/16:1(9Z)) [Inner Membrane]; transporter: Ups1/Mdm35p heterodimer (UPS1, MDM35)
5. Transport: PA(14:1(9Z)/16:1(9Z)) [Endoplasmic Reticulum] => PA(14:1(9Z)/16:1(9Z)) [Mitochondrial Outer Membrane]; transporter: ERMES COMPLEX (MMM1, MDM12, MDM10, MDM34)
6. PA(14:1(9Z)/16:1(9Z)) + Cytidine triphosphate + Hydrogen Ion => CDP-DG(14:1(9Z)/16:1(9Z)) + Pyrophosphate; enzyme: Phosphatidate cytidylyltransferase (CDS1, TAM41); EC 2.7.7.41
7. CDP-DG(14:1(9Z)/16:1(9Z)) + Glycerol 3-phosphate => PGP(14:1(9Z)/16:1(9Z)) + Cytidine monophosphate + Hydrogen Ion; enzyme: CDP-diacylglycerol--glycerol-3-phosphate 3-phosphatidyltransferase (PGS1); EC 2.7.8.5
8. PGP(14:1(9Z)/16:1(9Z)) + Water => PG(14:1(9Z)/16:1(9Z)) + Phosphate; enzyme: Phosphatidylglycerophosphatase GEP4, mitochondrial (GEP4); EC 3.1.3.27
9. PG(14:1(9Z)/16:1(9Z)) + CDP-DG(16:0/16:0) => Cytidine monophosphate + Hydrogen Ion + CL(14:1(9Z)/16:1(9Z)/16:1(11Z)/22:1(11Z)); enzyme: Cardiolipin synthase (CMP-forming) (CRD1); EC 2.7.8.41
10. CL(14:1(9Z)/16:1(9Z)/16:1(11Z)/22:1(11Z)) => CL(14:1(9Z)/16:1(9Z)/16:1(11Z)/22:1(11Z)) (the change is not specified)
11. CL(14:1(9Z)/16:1(9Z)/16:1(11Z)/22:1(11Z)) => 1-MLCL(0:0/16:0/16:0/16:0); enzyme: lipase Cldp1 (CENPK1137D_3078)
12. 1-MLCL(0:0/16:0/16:0/16:0) => 2-MLCL(16:0/16:0/16:0/0:0)
13. 2-MLCL(16:0/16:0/16:0/0:0) => 2-MLCL(16:0/16:0/16:0/0:0) (the change is not specified)
14. 2-MLCL(16:0/16:0/16:0/0:0) => CL(14:1(9Z)/16:1(9Z)/16:1(11Z)/22:1(11Z)); enzyme: transacylase Taz1p (CENPK1137D_1833)

## Proteins
Glycerol-3-phosphate O-acyltransferase 2 (GPT2, P36148); Glycerol-3-phosphate O-acyltransferase 1 (SCT1, P32784); acyl-CoA:lyso-phospholipid acyltransferase (ALE1, Q08548); Probable 1-acyl-sn-glycerol-3-phosphate acyltransferase (SLC1, P33333); Lipase 4 (TGL4, P36165); Lysophosphatidic acid:oleoyl-CoA acyltransferase 1 (LOA1, Q06508); Lipase 5 (TGL5, Q12043); CDP-diacylglycerol--glycerol-3-phosphate 3-phosphatidyltransferase (PGS1, P25578); Phosphatidate cytidylyltransferase, mitochondrial (TAM41, P53230); Phosphatidylglycerophosphatase GEP4, mitochondrial (GEP4, P38812); Protein UPS1, mitochondrial (UPS1, Q05776); Mitochondrial distribution and morphology protein 34 (MDM34, P53083); Phosphatidate cytidylyltransferase (CDS1, P38221); Mitochondrial distribution and morphology protein 35 (MDM35, O60200); Maintenance of mitochondrial morphology protein 1 (MMM1, P41800); Mitochondrial distribution and morphology protein 10 (MDM10, P18409); Mitochondrial distribution and morphology protein 12 (MDM12, Q92328); Cardiolipin synthase (CMP-forming) (CRD1, Q07560); lipase Cldp1 (CENPK1137D_3078, N1P9W4); transacylase Taz1p (CENPK1137D_1833, N1NWI7)

## Metabolites
(2E)-Hexadecenoyl-CoA; 1-MLCL(0:0/16:0/16:0/16:0); 1-palmitoylglycerol 3-phosphate; 2-MLCL(16:0/16:0/16:0/0:0); CDP-DG(14:1(9Z)/16:1(9Z)); CDP-DG(16:0/16:0); CL(14:1(9Z)/16:1(9Z)/16:1(11Z)/22:1(11Z)); Coenzyme A; Cytidine monophosphate; Cytidine triphosphate; Glycerol 3-phosphate; Glycerone phosphate; Hydrogen Ion; NADP; NADPH; PA(14:1(9Z)/16:1(9Z)); PG(14:1(9Z)/16:1(9Z)); PGP(14:1(9Z)/16:1(9Z)); Palmityl-CoA; Phosphate; Pyrophosphate; Water

## Description
The biosynthesis of cardiolipin (CL) begins in the endoplasmic reticulum. Glycerone phosphate interacts with an NADPH resulting in the release of NADP and glycerol 3-phosphate. Glycerol 3-phosphate reacts with glycerol-3-phosphate O-acyltransferase resulting in the release of 1-acyl-sn-glycerol 3-phosphate (lysophosphatidic acid or LysoPA). The resulting compound reacts with an acyl-CoA via lysophosphatidate acyltransferase, resulting in the release of a phosphatidic acid (PA or 1,2-diacyl-sn-glycerol 3-phosphate). Phosphatidic acid is transported to the mitochondrial outer membrane. Once in, it gets transported into the mitochondrial inner membrane. The phosphatidic acid reacts with cytidine triphosphate through a phosphatidate cytidyltransferase resulting in the release of a CDP-diacylglycerol (CDP-DG). The resulting compound reacts with a glycerol 3-phosphate through a CDP-diacylglycerol-glycerol-3-phosphate 3-phosphatidyltransferase resulting in the release of cytidine monophosphate and phosphatidylglycerophosphate (PGP). PGP reacts with phosphatidylglycerophosphatase GEP4 resulting in the release of phosphatidylglycerol (PG). PG reacts with a CDP-DG through a cardiolipin synthase resulting in the release of CL and cytidine monophosphate. Cardiolipin remodelling begins with the removal of an acyl chain to form 1-monolysocardiolipin (1-MLCL) via the lipase Cld1p. This is followed by the enzyme Taz1p transferring an acyl chain from a phospholipid (e.g. phosphatidylcholine) to reform cardiolipin.

## References
PMID 8196651, PMID 7961476, PMID 15210723, PMID 7476212, PMID 8789261, PMID 9169874, PMID 11544256, PMID 8196765, PMID 24374639, PMID 7608137, PMID 1332308, PMID 8972579, PMID 8203164

Pathway: Cardiolipin Biosynthesis CL(14:1(9Z)/16:1(9Z)/16:1(11Z)/22:1(11Z)) (SMP0010334, PW011192)